A KEGG organism pathway
Organism: Priestia sp. MF3 (Prokaryotes > Bacteria > Bacilli > Priestia)
Projected from a reference pathway through KEGG orthologs, so not all of it need apply to this organism.
Only part of this genome's gene assignments is listed here.

Reactions
* Nitrite => Ammonia. Ammonia + 3 NAD+ + 2 H2O <=> Nitrite + 3 NADH + 3 H+ (R00787, EC 1.7.1.4). Catalysed by nitrite reductase [NAD(P)H] large subunit: nirB (ACN5XJ_04020), nirB (ACN5XJ_05895).

Name of this pathway: Nitrogen cycle - Priestia sp. MF3
KEGG pathway prie01310
Class: Pathway map

Modules complete in this genome
* Assimilatory nitrate reduction, nitrate => ammonia (M00531)
